EMBL GEMs Streptomyces rubidus CGMCC 4 2026: 4 hydroxyphenylacetate catabolism
Organism: Streptomyces rubidus CGMCC 4 2026
5 reactions and 4 genes.
The model file names no subsystems; reactions are grouped by the subsystem or pathway that their identifiers have in BiGG, VMH, KEGG or MetaCyc, so a group may be only a fragment of its pathway.

reaction | equation | compartment | EC | gene rule | PMID
HPA3MO: 4 hydroxyphenylacetate 3 monooxygenase nadh | H+ + NADH + O2 + 4-Hydroxyphenylacetate → H2O + NAD+ + 3-4-Dihydroxyphenylacetate | cytosol | 1.14.14.9 | WP_069463326.1 | -
DHPDO: 3 4 dihydroxyphenylacetate 2 3 dioxygenase | O2 + 3-4-Dihydroxyphenylacetate → H+ + 2-Hydroxy-5-carboxymethylmuconate-Semialdehyde | cytosol | 1.13.11.15 | - | -
CMCMSAD: 4 carboxy 2 hydroxymuconate 6 semialdehyde dehydrogenase | H2O + NAD+ + 2-Hydroxy-5-carboxymethylmuconate-Semialdehyde → 2 H+ + NADH + 5-Carboxymethyl-2-hydroxymuconate | cytosol | 1.2.1.60 | WP_069466637.1 | -
CMHMI: 5 carboxymethyl 2 hydroxymuconate delta isomerase | 5-Carboxymethyl-2-hydroxymuconate → 5-Carboxy-2-oxohept-3-enedioate | cytosol | 5.3.3.10 | WP_075017364.1 | -
OPTCCL: 5 carboxy 2 oxohept 3 enedioate decarboxylation | H+ + 5-Carboxy-2-oxohept-3-enedioate → CO2 + 2-Hydroxyhepta-2-4-dienedioate | cytosol | - | WP_075016592.1 | -